One subsystem of AGORA2 Staphylococcus aureus M1103, a genome-scale metabolic model of Staphylococcus aureus M1103, version 2.01: 24 reactions and 12 genes.

- 4-hydroxybenzoate + all-trans-Octaprenyl diphosphate => 3-Octaprenyl-4-hydroxybenzoate + Diphosphate in the cytosol. Hydroxybenzoate octaprenyltransferase (EC 2.5.1.39), no gene assigned. MetaNetX MNXR55621.
- 3-Octaprenyl-4-hydroxybenzoate + H+ => 2-Octaprenylphenol + CO2 in the cytosol. Octaprenyl-hydroxybenzoate decarboxylase (EC 4.1.1.-), no gene assigned. MetaNetX MNXR3978.
- 2-Octaprenylphenol + 2 ATP + 3 H2O + NAD+ => 2-Octaprenyl-6-hydroxyphenol + 2 ADP + 3 H+ + NADH + 2 phosphate in the cytosol. 2-Octaprenylphenol hydroxylase (anaerobic), no gene assigned. MetaNetX MNXR3981.
- 2-Octaprenyl-6-hydroxyphenol + S-Adenosyl-L-methionine => 2-Octaprenyl-6-methoxyphenol + S-Adenosyl-L-homocysteine + H+ in the cytosol. 2-octaprenyl-6-hydroxyphenol methylase (EC 2.1.1.222, 2.1.1.64), no gene assigned. MetaNetX MNXR3953.
- 2-Octaprenyl-6-methoxyphenol + 2 ATP + 3 H2O + NAD+ => 2-Octaprenyl-6-methoxy-1,4-benzoquinol + 2 ADP + 3 H+ + NADH + 2 phosphate in the cytosol. 2-octaprenyl-6-methoxyphenol hydroxylase (anaerobic) (EC 1.14.13.-), no gene assigned.
- 2-Octaprenyl-6-methoxy-1,4-benzoquinol + S-Adenosyl-L-methionine => 2-Octaprenyl-3-methyl-6-methoxy- 1,4-benzoquinol + S-Adenosyl-L-homocysteine + H+ in the cytosol. 2-Octaprenyl-6-methoxy-benzoquinol methylase (EC 2.1.1.201), no gene assigned. MetaNetX MNXR69584.
- 2-Octaprenyl-3-methyl-6-methoxy- 1,4-benzoquinol + 2 ATP + 3 H2O + NAD+ => 2-Octaprenyl-3-methyl-5-hydroxy-6-methoxy-1,4-benzoquinol + 2 ADP + 3 H+ + NADH + 2 phosphate in the cytosol. 2-Octaprenyl-3-methyl-6-methoxy-1,4-benzoquinol hydroxylase (anaerobic) (EC 1.14.13.-), no gene assigned. MetaNetX MNXR69587.
- 2-Octaprenyl-3-methyl-5-hydroxy-6-methoxy-1,4-benzoquinol + S-Adenosyl-L-methionine => S-Adenosyl-L-homocysteine + H+ + Ubiquinol-8 in the cytosol. 3-Dimethylubiquinonol 3-methyltransferase (EC 2.1.1.64), no gene assigned. MetaNetX MNXR1632.
- S-Adenosyl-L-homocysteine + Menaquinol 7 + NADP+ => 2-Demethylmenaquinone 7 + S-Adenosyl-L-methionine + NADPH in the cytosol. S-adenosylmethione,2-demthylmenaquinone methyltransferase (menaquinone 7), no gene assigned. MetaNetX MNXR93929.
- 2-Demethylmenaquinone 7 + CO2 + NADH + Diphosphate => 1,4-Dihydroxy-2-naphthoate + all-trans-Heptaprenyl diphosphate + NAD+ in the cytosol. 1,4-dihydroxy-2-naphthoate polyprenyltransferase (EC 2.5.1.74), no gene assigned. MetaNetX MNXR79883.
- 1,4-Dihydroxy-2-naphthoate + all-trans-Octaprenyl diphosphate => 2-Demethylmenaquinone 8 + CO2 + H+ + Diphosphate in the cytosol. 1,4-dihydroxy-2-naphthoate octaprenyltransferase, encoded by 1158469.3.1771.peg.
- 2-Demethylmenaquinone 8 + S-Adenosyl-L-methionine <=> S-Adenosyl-L-homocysteine + H+ + Menaquinone 8 in the cytosol. S-adenosylmethione:2-demthylmenaquinone methyltransferase (menaquinone 8), encoded by 1158469.3.1048.peg or 1158469.3.2225.peg. MetaNetX MNXR68360.
- 1,4-Dihydroxy-2-naphthoate + H+ + all-trans-Octaprenyl diphosphate => 2-Demethylmenaquinol 8 + CO2 + Diphosphate in the cytosol. 1,4-dihydroxy-2-naphthoate octaprenyltransferase (EC 2.5.1.74), no gene assigned. MetaNetX MNXR55224.
- 2-Demethylmenaquinol 8 + S-Adenosyl-L-methionine => S-Adenosyl-L-homocysteine + H+ + Menaquinol 8 in the cytosol. S-adenosylmethione:2-demthylmenaquinole methyltransferase (menaquinone 8) (EC 2.1.1.163), no gene assigned. MetaNetX MNXR710.
- 2-Oxoglutarate + H+ + Isochorismate <=> 2-Succinyl-6-hydroxy-2,4-cyclohexadiene-1-carboxylate + CO2 + Pyruvate in the cytosol. 2 succinyl 6 hydroxy 2 4 cyclohexadiene 1 carboxylate synthase (EC 4.2.99.20, 2.2.1.9), no gene assigned. MetaNetX MNXR27537.
- 2-Succinyl-6-hydroxy-2,4-cyclohexadiene-1-carboxylate => H2O + o-Succinylbenzoate in the cytosol. O-succinylbenzoate-CoA synthase (EC 4.2.1.-), encoded by 1158469.3.2599.peg. MetaNetX MNXR4945.
- ATP + CoA + o-Succinylbenzoate => AMP + Diphosphate + O-Succinylbenzoyl-CoA in the cytosol. o-succinylbenzoate-CoA ligase (EC 6.2.1.26), encoded by 1158469.3.2600.peg. MetaNetX MNXR4944.
- H+ + O-Succinylbenzoyl-CoA => 1,4-Dihydroxy-2-naphthoyl-CoA + H2O in the cytosol. 1,4-dihydroxy-2-naphthoyl-CoA synthase, encoded by U5S_RS12980.
- 1,4-Dihydroxy-2-naphthoyl-CoA + H2O => CoA + 1,4-Dihydroxy-2-naphthoate + H+ in the cytosol. 1,4-dihydroxy-2-naphthoyl-CoA hydrolase, encoded by 1158469.3.1676.peg.
- O-Succinylbenzoyl-CoA => CoA + 1,4-Dihydroxy-2-naphthoate in the cytosol. naphthoate synthase (EC 4.1.3.36), encoded by 1158469.3.1775.peg. MetaNetX MNXR3857.
- 4-hydroxybenzoate + Pyruvate <=> chorismate in the cytosol. 4-hydroxybenzoate:pyruvate ligase, reversible, no gene assigned.
- chorismate <=> Isochorismate in the cytosol. isochorismate synthase (EC 5.4.99.6), encoded by 1158469.3.1772.peg. MetaNetX MNXR3070.
- 2-Oxoglutarate + H+ + Isochorismate => 2-Succinyl-5-enolpyruvyl-6-hydroxy-3-cyclohexene-1-carboxylate + CO2 in the cytosol. 2-succinyl-5-enolpyruvyl-6-hydroxy-3-cyclohexene-1-carboxylic-acid synthase (EC 2.2.1.9), encoded by 1158469.3.1773.peg. MetaNetX MNXR57284.
- 2-Succinyl-5-enolpyruvyl-6-hydroxy-3-cyclohexene-1-carboxylate => 2-Succinyl-6-hydroxy-2,4-cyclohexadiene-1-carboxylate + Pyruvate in the cytosol. 2-succinyl-6-hydroxy-2,4-cyclohexadiene-1-carboxylate synthase (EC 4.2.99.20), encoded by 1158469.3.1774.peg or 1158469.3.2087.peg. MetaNetX MNXR57288.

Subsystem: Ubiquinone and other terpenoid-quinone biosynthesis